One subsystem of Salinibacter ruber DSM 13855 (ModelSEED/ProjectNotebooks), a genome-scale metabolic model of Salinibacter ruber DSM 13855: 16 reactions and 11 genes.
The model file names no subsystems; reactions are grouped by the subsystem or pathway that their identifiers have in BiGG, VMH, KEGG or MetaCyc, so a group may be only a fragment of its pathway.

- H2O + GTP => Formamidopyrimidine nucleoside triphosphate in the cytosol. GTP 7,8-8,9-dihydrolase (EC 3.5.4.16), encoded by peg_2640.
- H2O + Formamidopyrimidine nucleoside triphosphate <=> 2,5-Diaminopyrimidine nucleoside triphosphate + Formate + H+ in the cytosol. Formamidopyrimidine nucleoside triphosphate 7,8-8,9-dihydrolase (EC 3.5.4.16), encoded by peg_2640.
- 2,5-Diaminopyrimidine nucleoside triphosphate <=> 2,5-Diamino-6-(5'-triphosphoryl-3',4'-trihydroxy-2'-oxopentyl)- amino-4-oxopyrimidine in the cytosol. GTP 7,8-8,9-dihydrolase (EC 3.5.4.16), encoded by peg_2640.
- 2,5-Diamino-6-(5'-triphosphoryl-3',4'-trihydroxy-2'-oxopentyl)- amino-4-oxopyrimidine => H2O + 7,8-Dihydroneopterin 3'-triphosphate in the cytosol. 2-Amino-4-hydroxy-6-(erythro-1,2,3-trihydroxypropyl) (EC 3.5.4.16), encoded by peg_2640.
- 7,8-Dihydroneopterin 3'-triphosphate <=> 6-Pyruvoyltetrahydropterin + H+ + Triphosphate in the cytosol. 2-Amino-4-hydroxy-6-(erythro-1,2,3-trihydroxypropyl) (EC 4.2.3.12), encoded by peg_2639.
- 6-Lactoyl-5,6,7,8-tetrahydropterin + NADP <=> NADPH + 6-Pyruvoyltetrahydropterin + H+ in the cytosol. 6-Lactoyl-5,6,7,8-tetrahydropterin:NADP+ 2'-oxidoreductase (EC 1.1.1.153, 1.1.1.220), encoded by peg_2641.
- 3 H2O + 7,8-Dihydroneopterin 3'-triphosphate => 3 Phosphate + Dihydroneopterin + 3 H+ in the cytosol. 2-Amino-4-hydroxy-6-(erythro-1,2,3-trihydroxypropyl) (EC 3.1.3.1), encoded by peg_213 or peg_2318.
- Dihydroneopterin <=> Glycolaldehyde + 6-hydroxymethyl dihydropterin in the cytosol. 2-Amino-4-hydroxy-6-(D-erythro-1,2,3-trihydroxypropyl)-7,8- (EC 4.1.2.25), encoded by peg_704.
- ATP + 6-hydroxymethyl dihydropterin <=> AMP + 2-Amino-4-hydroxy-6-hydroxymethyl-7-8-dihydropteridinediphosphate in the cytosol. ATP:2-amino-4-hydroxy-6-hydroxymethyl-7,8-dihydropteridine (EC 2.7.6.3), encoded by peg_890.
- ABEE + 2-Amino-4-hydroxy-6-hydroxymethyl-7-8-dihydropteridinediphosphate => Dihydropteroate + PPi in the cytosol. 2-Amino-4-hydroxy-6-hydroxymethyl-7,8-dihydropteridine- (EC 2.5.1.15), encoded by peg_1843.
- L-Glutamate + ATP + Dihydropteroate => ADP + Phosphate + H+ + Dihydrofolate in the cytosol. 7,8-dihydropteroate:L-glutamate ligase (ADP-forming) (EC 6.3.2.12, 6.3.2.17), encoded by peg_2290.
- ABEE + 6-hydroxymethyl dihydropterin <=> H2O + Dihydropteroate in the cytosol. 2-Amino-4-hydroxy-6-hydroxymethyl-7,8-dihydropteridine:4- (EC 2.5.1.15), encoded by peg_1843.
- Chorismate + L-Glutamine <=> L-Glutamate + ADC in the cytosol. chorismate:L-glutamine aminotransferase (EC 2.6.1.85), encoded by peg_1593 or peg_1573.
- Tetrahydrofolate + L-Glutamate + ATP => ADP + THF-L-glutamate + Phosphate + H+ in the cytosol. Tetrahydrofolate:L-glutamate gamma-ligase (ADP-forming) (EC 6.3.2.17), encoded by peg_2290.
- ADC => ABEE + Pyruvate + H+ in the cytosol. 4-amino-4-deoxychorismate pyruvate-lyase (EC 4.1.3.38), encoded by peg_1593.
- Tetrahydrobiopterin + NADP <=> NADPH + 6-Lactoyl-5,6,7,8-tetrahydropterin + H+ in the cytosol. Tetrahydrobiopterin:NADP+ oxidoreductase (EC 1.1.1.153), encoded by peg_2641.

Subsystem: Folate biosynthesis